ecoli_k12_genome (kshitijtandon/fisabio-gapseq-workshop): 5-methoxybenzimidazolyl adenosylcobamide biosynthesis from adenosylcobinamide-GDP
Organism: an organism or community that the file does not name
6 reactions and 3 genes.

- Nicotinate ribonucleotide + Dimethylbenzimidazole <=> H+ + Niacin + alpha-Ribazole 5'-phosphate in the cytosol. Nicotinate-nucleotide:dimethylbenzimidazole phospho-D-ribosyltransferase (EC 2.4.2.21), encoded by NP_416495.1.
- H2O + alpha-Ribazole 5'-phosphate => Phosphate + alpha-Ribazole in the cytosol. alpha-ribazole 5-phosphate phosphatase (EC 3.1.3.73), encoded by NP_415171.1.
- alpha-Ribazole + Adenosylcobinamide-GDP <=> H+ + GMP + Calomide in the cytosol. Adenosylcobalamin 5'-phosphate synthase (EC 2.7.8.26), encoded by NP_416496.1.
- Nicotinate ribonucleotide + 5-hydroxybenzimidazole => H+ + Niacin + N1-(5-Phospho-alpha-D-ribosyl)-5-hydroxybenzimidazole in the cytosol. Nicotinate-nucleotide 5-hydroxybenzimidazole phosphoribosyltransferase (EC 2.4.2.21), encoded by NP_416495.1.
- Adenosylcobinamide-GDP + N1-(5-Phospho-alpha-D-ribosyl)-5-hydroxybenzimidazole => H+ + GMP + Coalpha-[alpha-(5-hydroxybenzimidazolyl)]-Cobeta-adenosylcobamide 5'-phosphate in the cytosol. adenosylcobinamide-GDP ribazoletransferase (EC 2.7.8.26), encoded by NP_416496.1.
- H2O + Coalpha-[alpha-(5-hydroxybenzimidazolyl)]-Cobeta-adenosylcobamide 5'-phosphate => Phosphate + Coalpha-[alpha-(5-hydroxybenzimidazolyl)]-Cobeta-adenosylcobamide in the cytosol. adenosylcobalamin/?-ribazole phosphatase (EC 3.1.3.73), encoded by NP_415171.1.

Genes: NP_416495.1, NP_415171.1, NP_416496.1